One subsystem of Gut microbiome atlas model msp_1081, a genome-scale metabolic model of Fusobacterium gonidiaformans (metagenomic species pangenome msp_1081): 5 reactions.
The model file names no subsystems; reactions are grouped by the subsystem or pathway that their identifiers have in BiGG, VMH, KEGG or MetaCyc, so a group may be only a fragment of its pathway.

1. Biotin:CoA ligase (AMP-forming), EC 6.2.1.11, 6.3.4.9, 6.3.4.10, 6.3.4.11, 6.3.4.15
   PPi + Biotinyl-5-AMP → ATP + H+ + BIOT  (cytosol)

2. 7,8-Diaminononanoate:carbon-dioxide cyclo-ligase, EC 6.3.3.3
   ATP + CO2 + 7-8-Diaminononanoate → ADP + Phosphate + 3 H+ + Dethiobiotin  (cytosol)

3. 6-Carboxyhexanoyl-CoA:L-alanine C-carboxyhexanoyltransferase, EC 2.3.1.47
   L-Alanine + H+ + Pimeloyl-CoA → CoA + CO2 + 8-Amino-7-oxononanoate  (cytosol)

4. S-Adenosyl-L-methionine:8-amino-7-oxononanoate aminotransferase, EC 2.6.1.62
   7-8-Diaminononanoate + S-Adenosyl-4-methylthio-2-oxobutanoate → S-Adenosyl-L-methionine + 8-Amino-7-oxononanoate  (cytosol)

5. Biotinyl-5'-AMP:apo-[carboxylase] ligase (AMP-forming), EC 6.3.4.9, 6.3.4.10, 6.3.4.11, 6.3.4.15
   Biotinyl-5-AMP + Apo-[carboxylase] → AMP + Holo-[carboxylase]  (cytosol)

Subsystem: Biotin metabolism